output_pathwaytools_IAI1 (PaulineGHG/aucomana): cytochrome c biogenesis (system I type)
Organism: an organism or community that the file does not name
3 reactions and 3 genes.

1. periplasmic heme chaperone
   protoheme [cytosol] + a CcmCDE complex [cytosol] + an oxidized unknown electron carrier [cytosol] + H+ [cytosol] => a heme(III)-bound CcmCDE complex [extracellular] + a reduced unknown one electron carrier [cytosol]
   Genes: ECIAI1_2279

2. heme lyase, CcmH subunit
   an apo-[c-type cytochrome] with reduced L-cysteine residues + a CcmH protein with an internal disulfide bridge => an apo-[c-type cytochrome]--CcmH disulfide  (cytosol)
   Genes: ECIAI1_2276

3. heme lyase, CcmF subunit
   an apo-[c-type cytochrome]--CcmH disulfide + a heme(III)-bound CcmE protein => a CcmE-[c-type cytochrome--CcmH disulfide] complex  (cytosol)
   Genes: ECIAI1_2278